Ubiquinone and other terpenoid-quinone biosynthesis - Campylobacter lari RM16701
KEGG pathway clr00130
Organism: Campylobacter lari RM16701 (Prokaryotes > Bacteria > Campylobacterota > Campylobacter)
Genes are placed on KEGG's reference pathway by orthology. The organism may not use every step.
Class: Metabolism > Metabolism of cofactors and vitamins

Ubiquinone (UQ), also called coenzyme Q, and plastoquinone (PQ) are electron carriers in oxidative phosphorylation and photosynthesis, respectively. The quinoid nucleus of ubiquinone is derived from the shikimate pathway; 4-hydroxybenzoate is directly formed from chorismate in bacteria, while it can be formed from either chorismate or tyrosine in yeast. The following biosynthesis of terpenoid moiety involves reactions of prenylation, decarboxylation, and three hydroxylations alternating with three methylations. The order of these reactions are somewhat different between bacteria and yeast. Phylloquinone (vitamin K1), menaquinone (vitamin K2), and tocopherol (vitamin E) are fat-soluble vitamins. Phylloquinone is a compound present in all photosynthetic plants serving as a cofactor for photosystem I-mediated electron transport. Menaquinone is an obligatory component of the electron-transfer pathway in bacteria.

Menaquinone biosynthesis, modified futalosine pathway (module M00931, complete in this genome)
1. Chorismate => 3-[(1-Carboxyvinyl)oxy]benzoate. Chorismate <=> 3-[(1-Carboxyvinyl)oxy]benzoate + H2O (R10666, EC 4.2.1.151). Catalysed by chorismate dehydratase: mqnA2 (UPTC16701_1274).
2. 3-[(1-Carboxyvinyl)oxy]benzoate => 6-Amino-6-deoxyfutalosine. S-Adenosyl-L-methionine + 3-[(1-Carboxyvinyl)oxy]benzoate + H2O <=> 6-Amino-6-deoxyfutalosine + L-Methionine + HCO3- (R10667, EC 2.5.1.120). Catalysed by aminodeoxyfutalosine synthase: UPTC16701_0423.
3. 6-Amino-6-deoxyfutalosine => Dehypoxanthine futalosine. 6-Amino-6-deoxyfutalosine + H2O <=> Dehypoxanthine futalosine + Adenine (R10668, EC 3.2.2.30). Catalysed by adenosylhomocysteine/aminodeoxyfutalosine nucleosidase: pfs (UPTC16701_0211).
4. Dehypoxanthine futalosine => Cyclic dehypoxanthine futalosine. Dehypoxanthine futalosine + S-Adenosyl-L-methionine <=> Cyclic dehypoxanthine futalosine + 5'-Deoxyadenosine + L-Methionine (R08588, EC 1.21.98.1). Catalysed by cyclic dehypoxanthinyl futalosine synthase: mqnC (UPTC16701_0697).
5. Cyclic dehypoxanthine futalosine => 1,4-Dihydroxy-6-naphthoate. Cyclic dehypoxanthine futalosine <=> 1,4-Dihydroxy-6-naphthoate + Glycerone (R08589, EC 4.1.99.29). Catalysed by 5,8-dihydroxy-2-naphthoate synthase: mqnD (UPTC16701_0162).

Further reactions
4-Hydroxybenzoate + all-trans-Polyprenyl diphosphate => 4-Hydroxy-3-polyprenylbenzoate. all-trans-Polyprenyl diphosphate + 4-Hydroxybenzoate <=> 4-Hydroxy-3-polyprenylbenzoate + Diphosphate (R05000, EC 2.5.1.39). Catalysed by 4-hydroxybenzoate polyprenyltransferase: ubiA (UPTC16701_1400).
2-Methoxy-6-all-trans-polyprenyl-1,4-benzoquinol => 5-Methoxy-2-methyl-3-(all-trans-polyprenyl)benzene-1,4-diol. S-Adenosyl-L-methionine + 2-Methoxy-6-all-trans-polyprenyl-1,4-benzoquinol <=> S-Adenosyl-L-homocysteine + 5-Methoxy-2-methyl-3-(all-trans-polyprenyl)benzene-1,4-diol (R09737, EC 2.1.1.201). Catalysed by demethylmenaquinone methyltransferase / 2-methoxy-6-polyprenyl-1,4-benzoquinol methylase: ubiE (UPTC16701_1319).
Demethylmenaquinol => Menaquinol. Demethylmenaquinol + S-Adenosyl-L-methionine <=> Menaquinol + S-Adenosyl-L-homocysteine (R09736, EC 2.1.1.163). Catalysed by demethylmenaquinone methyltransferase / 2-methoxy-6-polyprenyl-1,4-benzoquinol methylase: ubiE.
4-Hydroxy-3-polyprenylbenzoate => 2-Polyprenylphenol. 2-Polyprenylphenol + CO2 <=> 4-Hydroxy-3-polyprenylbenzoate (R04985, EC 4.1.1.98). Catalysed by 4-hydroxy-3-polyprenylbenzoate decarboxylase: menA (UPTC16701_0780); flavin prenyltransferase: ubiX (UPTC16701_0756).
6-Amino-6-deoxyfutalosine => Futalosine. 6-Amino-6-deoxyfutalosine + H2O <=> Futalosine + Ammonia (R10695, EC 3.5.4.40). Catalysed by aminodeoxyfutalosine deaminase: UPTC16701_0236.
2-Polyprenyl-6-methoxy-1,4-benzoquinone + S-Adenosyl-L-methionine <=> 2-Polyprenyl-3-methyl-6-methoxy-1,4-benzoquinone + S-Adenosyl-L-homocysteine (R08774). Catalysed by demethylmenaquinone methyltransferase / 2-methoxy-6-polyprenyl-1,4-benzoquinol methylase: ubiE.

Modules complete in this genome
Menaquinone biosynthesis, modified futalosine pathway (M00931)
